One subsystem of Gut microbiome atlas model msp_0271, a genome-scale metabolic model of [Eubacterium] sp. CAG:180 (metagenomic species pangenome msp_0271): 7 reactions.
The model file names no subsystems; reactions are grouped by the subsystem or pathway that their identifiers have in BiGG, VMH, KEGG or MetaCyc, so a group may be only a fragment of its pathway.

- 4-Hydroxy-2-oxoglutarate -> Pyruvate + Glyoxalate in the cytosol. 4-Hydroxy-2-oxoglutarate glyoxylate-lyase (EC 4.1.3.16, 4.1.1.3, 4.1.2.14), no gene assigned.
- NADH + Glyoxalate + H+ -> NAD + Glycolate in the cytosol. Glycolate:NAD+ oxidoreductase (EC 1.1.1.26, 1.1.1.29), no gene assigned.
- O2 + Glycolate -> H2O2 + Glyoxalate in the cytosol. (S)-2-Hydroxy-acid:oxygen 2-oxidoreductase (EC 1.1.3.15), no gene assigned.
- NAD + Formate -> NADH + CO2 in the cytosol. Formate:NAD+ oxidoreductase (EC 1.2.1.2), no gene assigned.
- H2O + 2-Phosphoglycolate -> Phosphate + H+ + Glycolate in the cytosol. 2-Phosphoglycolate phosphohydrolase (EC 3.1.3.18), no gene assigned.
- NAD + 1,2-Ethanediol <-> NADH + H+ + Glycolaldehyde in the cytosol. Glycol:NAD+ oxidoreductase (EC 1.1.1.77), no gene assigned.
- H2O + NAD + Glycolaldehyde -> NADH + 2 H+ + Glycolate in the cytosol. glycolaldehyde:NAD+ oxidoreductase (EC 1.2.1.21), no gene assigned.

Subsystem: Glyoxylate and dicarboxylate metabolism